One subsystem of Tepidimicrobiaceae_MAG_04__testmultiplegenomes_RAST_fbamodel_SEED_model (TheMEMOLab/SalmonMicrobialGenomeAtlas_SMGA), a genome-scale metabolic model of an organism or community that the file does not name: 9 reactions and 15 genes.
The model file names no subsystems; reactions are grouped by the subsystem or pathway that their identifiers have in BiGG, VMH, KEGG or MetaCyc, so a group may be only a fragment of its pathway.

reaction | equation | compartment | EC | gene rule | PMID
acetyl CoA L serine O acetyltransferase | Acetyl-CoA + L-Serine → CoA + O-Acetyl-L-serine | cytosol_0 | 2.3.1.30 | Tepidimicrobiaceae_MAG_04__testmultiplegenomes.RAST.CDS.1789 | -
O3 acetyl L serine hydrogen sulfide 2 amino 2 carboxyethyltransferase | H2S + O-Acetyl-L-serine → Acetate + L-Cysteine | cytosol_0 | 2.5.1.47, 2.5.1.65 | Tepidimicrobiaceae_MAG_04__testmultiplegenomes.RAST.CDS.1788 | -
L-Cysteine:2-oxoglutarate aminotransferase | 2-Oxoglutarate + L-Cysteine ⇌ L-Glutamate + Mercaptopyruvate | cytosol_0 | 2.6.1.1, 2.6.1.3 | Tepidimicrobiaceae_MAG_04__testmultiplegenomes.RAST.CDS.1979 or Tepidimicrobiaceae_MAG_04__testmultiplegenomes.RAST.CDS.407 or Tepidimicrobiaceae_MAG_04__testmultiplegenomes.RAST.CDS.522 | -
S-Adenosyl-L-homocysteine hydrolase | S-Adenosyl-homocysteine + H2O → Adenosine + Homocysteine | cytosol_0 | 3.3.1.1 | unknown gene | -
5-Methyltetrahydrofolate:L-homocysteine S-methyltransferase | Homocysteine + 5-Methyltetrahydrofolate ⇌ L-Methionine + Tetrahydrofolate | cytosol_0 | 2.1.1.13 | Tepidimicrobiaceae_MAG_04__testmultiplegenomes.RAST.CDS.1412 or Tepidimicrobiaceae_MAG_04__testmultiplegenomes.RAST.CDS.1413 | -
ATP L methionine S adenosyltransferase | H2O + ATP + L-Methionine → Phosphate + PPi + S-Adenosyl-L-methionine + H+ | cytosol_0 | 2.5.1.6 | Tepidimicrobiaceae_MAG_04__testmultiplegenomes.RAST.CDS.1159 | -
S adenosyl L methionine carboxy lyase 5 deoxy 5 adenosyl3 aminopropylmethylsulfonium forming | S-Adenosyl-L-methionine + H+ → CO2 + S-Adenosylmethioninamine | cytosol_0 | 4.1.1.50 | Tepidimicrobiaceae_MAG_04__testmultiplegenomes.RAST.CDS.1409 or Tepidimicrobiaceae_MAG_04__testmultiplegenomes.RAST.CDS.1419 | -
S-Adenosylmethioninamine:putrescine 3-aminopropyltransferase | Putrescine + S-Adenosylmethioninamine → H+ + 5-Methylthioadenosine + Spermidine | cytosol_0 | 2.5.1.16 | Tepidimicrobiaceae_MAG_04__testmultiplegenomes.RAST.CDS.1460 or Tepidimicrobiaceae_MAG_04__testmultiplegenomes.RAST.CDS.1418 | -
L-methionine:oxidized-thioredoxin S-oxidoreductase | H2O + L-Methionine + trdox ⇌ L-Methionine S-oxide + trdrd | cytosol_0 | 1.8.4.13, 1.8.4.14 | Tepidimicrobiaceae_MAG_04__testmultiplegenomes.RAST.CDS.1919 or (Tepidimicrobiaceae_MAG_04__testmultiplegenomes.RAST.CDS.1890 or Tepidimicrobiaceae_MAG_04__testmultiplegenomes.RAST.CDS.1967) | -

Subsystem: Cysteine and methionine metabolism